One subsystem of AGORA2 Clostridium bolteae 90A9, a genome-scale metabolic model of Clostridium bolteae 90A9, version 2.01: 20 reactions and 53 genes.

- 5-amino-1-(5-phospho-D-ribosyl)imidazole-4-carboxylate + H+ → 5-amino-1-(5-phospho-D-ribosyl)imidazole + CO2 in the cytosol. 5aizc decarboxylase (EC 4.1.1.21), encoded by (unknown gene and purE) or purE. MetaNetX MNXR81638.
- 5-Hydroxyisourate + H2O ⇌ 5-Hydroxy-2-oxo-4-ureido-2,5-dihydro-1H-imidazole-5-carboxylate + H+ in the cytosol. 5-Hydroxyisourate amidohydrolase, encoded by HMPREF1085_RS19315.
- Adenosine + H2O + H+ → Inosine + Ammonium in the cytosol. Adenosine Deaminase (EC 3.5.4.4), encoded by add or add. Rhea 24411; KEGG R01560; MetaNetX MNXR95432.
- Inosine + phosphate ⇌ Hypoxanthine + alpha-D-Ribose 1-phosphate in the cytosol. Purine-Nucleoside Phosphorylase (Inosine) (EC 2.4.2.1, 2.4.2.15), encoded by (HMPREF1085_RS03615 or deoD or deoD or HMPREF1085_RS09860 or HMPREF1085_RS19125) or (deoD or HMPREF1085_RS09860 or HMPREF1085_RS19125 or deoD). Rhea 27649; KEGG R01863; MetaNetX MNXR103347.
- Deoxyinosine + phosphate ⇌ 2-Deoxy-D-ribose 1-phosphate + Hypoxanthine in the cytosol. Purine-Nucleoside Phosphorylase (Deoxyinosine) (EC 2.4.2.1, 2.4.2.4), encoded by (deoD or deoD or HMPREF1085_RS03615 or HMPREF1085_RS19125 or HMPREF1085_RS09860) or (deoD or HMPREF1085_RS19125 or HMPREF1085_RS09860 or deoD). Rhea 27753; KEGG R02748; MetaNetX MNXR103348.
- 2-deoxyadenosine + phosphate ⇌ 2-Deoxy-D-ribose 1-phosphate + Adenine in the cytosol. Purine-Nucleoside Phosphorylase (Deoxyadenosine) (EC 2.4.2.1), encoded by (HMPREF1085_RS19125 or HMPREF1085_RS09860 or deoD or deoD or HMPREF1085_RS03615) or (deoD or HMPREF1085_RS19125 or HMPREF1085_RS09860 or deoD). Rhea 27745; KEGG R02557; MetaNetX MNXR103344.
- Deoxyguanosine + phosphate ⇌ 2-Deoxy-D-ribose 1-phosphate + Guanine in the cytosol. Purine-Nucleoside Phosphorylase (Deoxyguanosine) (EC 2.4.2.1, 2.4.2.4), encoded by (HMPREF1085_RS19125 or HMPREF1085_RS09860 or deoD or deoD or HMPREF1085_RS03615) or (deoD or HMPREF1085_RS19125 or HMPREF1085_RS09860 or deoD). Rhea 27741; KEGG R01969; MetaNetX MNXR103346.
- Guanine + H2O + H+ → Ammonium + Xanthine in the cytosol. Guanine Deaminase (EC 3.5.4.3), encoded by (HMPREF1085_RS02435 or HMPREF1085_RS28750 or HMPREF1085_RS13050 or HMPREF1085_RS10260) or (add or add). Rhea 14668; KEGG R01676; MetaNetX MNXR100464.
- 5-Phospho-alpha-D-ribose 1-diphosphate + Xanthine → Diphosphate + Xanthosine 5-phosphate in the cytosol. xanthine phosphoribosyltransferase (EC 2.4.2.22, 2.4.2.8), encoded by hpt or (HMPREF1085_RS17900 or HMPREF1085_RS17900). KEGG R02142; MetaNetX MNXR105243.
- H2O + NAD+ + Xanthine → H+ + NADH + Urate in the cytosol. Xanthine:NAD+ Oxidoreductase (EC 1.17.1.4), encoded by (HMPREF1085_RS11060 or xdhB or xdhB or xdhB or HMPREF1085_RS26805 or HMPREF1085_RS10245) and (HMPREF1085_RS11050 or HMPREF1085_RS02230 or HMPREF1085_RS10250 or HMPREF1085_RS10205 or HMPREF1085_RS07050 or HMPREF1085_RS10185 or HMPREF1085_RS26810 or HMPREF1085_RS10990 or xdhA or HMPREF1085_RS01185 or xdhA or xdh or HMPREF1085_RS25160 or xdhA) and (HMPREF1085_RS02225 or xdhC or HMPREF1085_RS10190 or HMPREF1085_RS11055 or HMPREF1085_RS10995 or HMPREF1085_RS07055 or HMPREF1085_RS01180 or xdhC or HMPREF1085_RS10240 or xdh or HMPREF1085_RS25155 or xdhC or HMPREF1085_RS10210). MetaNetX MNXR5348.
- phosphate + Urate-3-ribonucleoside ⇌ alpha-D-Ribose 1-phosphate + Urate in the cytosol. Urate-3-ribonucleoside:orthophosphate D-ribosyltransferase, encoded by HMPREF1085_RS08475 or HMPREF1085_RS08475.
- Nebularine + phosphate ⇌ Purine + alpha-D-Ribose 1-phosphate in the cytosol. Purine nucleoside:orthophosphate ribosyltransferase, encoded by HMPREF1085_RS09860 or HMPREF1085_RS19125 or deoD or deoD.
- Guanosine + phosphate ⇌ Guanine + alpha-D-Ribose 1-phosphate in the cytosol. Purine-Nucleoside Phosphorylase (Guanosine) (EC 2.4.2.1, 2.4.2.15), encoded by (HMPREF1085_RS09860 or HMPREF1085_RS19125 or HMPREF1085_RS03615 or deoD or deoD) or (deoD or deoD or HMPREF1085_RS19125 or HMPREF1085_RS09860). Rhea 13236; KEGG R02147; MetaNetX MNXR103345.
- Adenosine + H2O → Adenine + D-ribose in the cytosol. adenosine hydrolase (EC 3.2.2.8), encoded by (HMPREF1085_RS09520 or HMPREF1085_RS27465 or HMPREF1085_RS18060 or HMPREF1085_RS19405 or HMPREF1085_RS17970 or HMPREF1085_RS21300 or HMPREF1085_RS19400) or HMPREF1085_RS23800. MetaNetX MNXR68287.
- Allantoin + H2O → allantoate + H+ in the cytosol. allantoinase (EC 3.5.2.5), encoded by allB or allB or allB or HMPREF1085_RS19440 or allB. MetaNetX MNXR81659.
- H2O + IMP → Inosine + phosphate in the cytosol. 5-Nucleotidase (IMP) (EC 3.1.3.5, 3.1.3.99), encoded by HMPREF1085_RS20630. Rhea 27721; KEGG R01126; MetaNetX MNXR102030.
- 5-Ureido-4-imidazole carboxylate + H2O + 2 H+ ⇌ 4-Amino-5-imidazolecarboxylic acid + CO2 + Ammonium in the cytosol. 5-Ureido-4-imidazole carboxylate hydrolase, encoded by aguA or aguA.
- H2O + Ureidoglycine ⇌ Ammonium + (-)-Ureidoglycolate in the cytosol. Ureidoglycine aminohydrolase (EC 3.5.3.26), encoded by aguA or aguA. MetaNetX MNXR84385.
- NAD+ + (-)-Ureidoglycolate → H+ + NADH + Oxalureate in the cytosol. ureidoglycolate dehydrogenase (EC 1.1.1.154), encoded by (allD or allD) or (allD or allD). MetaNetX MNXR5296.
- NADP+ + (-)-Ureidoglycolate ⇌ H+ + NADPH + Oxalureate in the cytosol. (S)-urdglyc[c]:nad[c]P+ oxidoreductase (EC 1.1.1.154), encoded by (allD or allD) or (allD or allD). MetaNetX MNXR6856.

Genes: purE, HMPREF1085_RS19315, add, HMPREF1085_RS09520, HMPREF1085_RS27465, HMPREF1085_RS18060, HMPREF1085_RS19405, HMPREF1085_RS17970, HMPREF1085_RS21300, HMPREF1085_RS19400, HMPREF1085_RS23800, allB, HMPREF1085_RS19440, HMPREF1085_RS02435, HMPREF1085_RS28750, HMPREF1085_RS13050, HMPREF1085_RS10260, HMPREF1085_RS20630, HMPREF1085_RS09860, HMPREF1085_RS19125, deoD, HMPREF1085_RS03615, aguA, allD, HMPREF1085_RS08475, hpt, HMPREF1085_RS17900, HMPREF1085_RS11060, xdhB, HMPREF1085_RS26805, HMPREF1085_RS10245, HMPREF1085_RS11050, HMPREF1085_RS02230, HMPREF1085_RS10250, HMPREF1085_RS10205, HMPREF1085_RS07050, HMPREF1085_RS10185, HMPREF1085_RS26810, HMPREF1085_RS10990, xdhA, HMPREF1085_RS01185, xdh, HMPREF1085_RS25160, HMPREF1085_RS02225, xdhC, HMPREF1085_RS10190, HMPREF1085_RS11055, HMPREF1085_RS10995, HMPREF1085_RS07055, HMPREF1085_RS01180, HMPREF1085_RS10240, HMPREF1085_RS25155, HMPREF1085_RS10210

Subsystem: Purine catabolism